Cofactor and Prosthetic Group Biosynthesis in Francisella tularensis subsp. tularensis SCHU S4
Subsystem of KBase model GCF_000008985.1, a genome-scale metabolic model of Francisella tularensis subsp. tularensis SCHU S4. It holds 5 reactions and 3 genes.
The model file names no subsystems; reactions are grouped by the subsystem or pathway that their identifiers have in BiGG, VMH, KEGG or MetaCyc, so a group may be only a fragment of its pathway.

1. Biotin synthase (rxn08180_c0), EC 2.8.1.6
   S-Adenosyl-L-methionine + S + Dethiobiotin → L-Methionine + H+ + BIOT + 5'-Deoxyadenosine  (cytosol)
   Genes: FTT_0937c

2. 2C-methyl-D-erythritol 2,4 cyclodiphosphate dehydratase (rxn05293_c0)
   NADH + H+ + 2-C-methyl-D-erythritol2-4-cyclodiphosphate → H2O + NAD + 1-Hydroxy-2-methyl-2-butenyl 4-diphosphate  (cytosol)
   Genes: FTT_0607

3. thiazole phosphate synthesis (rxn09310_c0)
   ATP + L-Tyrosine + L-Cysteine + 1-deoxy-D-xylulose5-phosphate → H2O + CO2 + PPi + AMP + L-Alanine + 2 H+ + 4-Methyl-5--2-phosphoethyl-thiazole + 4-Hydroxy-benzylalcohol  (cytosol)
   Genes: FTT_1226c

4. S-adenosylmethione:2-demethylmenaquinone methyltransferase (rxn10094_c0)
   S-Adenosyl-L-methionine + 2-Demethylmenaquinone 8 → S-Adenosyl-homocysteine + H+ + Menaquinone 8  (cytosol)

5. 4-amino-2-methyl-5-phosphomethylpyrimidine synthetase (rxn08131_c0)
   H2O + NAD + AIR → NADH + 2 Formate + 4 H+ + 4-Amino-5-phosphomethyl-2-methylpyrimidine  (cytosol)